Organism: Mus musculus
Category: Metabolite Pathway / Metabolic

Reactions among these elements:
1. Dihydroxyacetone phosphate + NADH => Glycerol 3-phosphate + NAD; catalysed by Glycerol-3-phosphate dehydrogenase [NAD(+)], cytoplasmic (Gpd1)
2. Eicosanoyl-CoA + Glycerol 3-phosphate => Coenzyme A + LysoPA(20:0/0:0); catalysed by Glycerol-3-phosphate acyltransferase (Gpam)
3. LysoPA(20:0/0:0) + Stearidonoyl-CoA => Coenzyme A + PA(20:0/18:4(6Z,9Z,12Z,15Z)); catalysed by 1-Acyl-sn-glycerol-3-phosphate acyltransferase
4. PA(20:0/18:4(6Z,9Z,12Z,15Z)) + Water => DG(20:0/18:4(6Z,9Z,12Z,15Z)/0:0) + Phosphate; catalysed by Phosphatidate phosphatase
5. DG(20:0/18:4(6Z,9Z,12Z,15Z)/0:0) + Docosahexaenoyl-CoA => TG(20:0/18:4(6Z,9Z,12Z,15Z)/22:6(4Z,7Z,10Z,13Z,16Z,19Z)) + Coenzyme A; catalysed by Diacylglycerol O-acyltransferase

Proteins:
Glycerol-3-phosphate dehydrogenase [NAD(+)], cytoplasmic (Gpd1, P13707)

Metabolites:
Coenzyme A; DG(20:0/18:4(6Z,9Z,12Z,15Z)/0:0); Dihydroxyacetone phosphate; Docosahexaenoyl-CoA; Eicosanoyl-CoA; Glycerol 3-phosphate; Hydrogen Ion; LysoPA(20:0/0:0); NAD; NADH; PA(20:0/18:4(6Z,9Z,12Z,15Z)); Phosphate; Stearidonoyl-CoA; TG(20:0/18:4(6Z,9Z,12Z,15Z)/22:6(4Z,7Z,10Z,13Z,16Z,19Z)); Water

Description:
A triglyceride (TG, triacylglycerol, TAG, or triacylglyceride) is an ester derived from glycerol and three fatty acids. Triglycerides are the main constituents of body fat in humans and other animals, as well as vegetable fat. They are also present in the blood to enable the bidirectional transference of adipose fat and blood glucose from the liver, and are a major component of human skin oils. (Wikipedia) De novo biosynthesis of triglycerides is also known as the phosphatidic acid pathway, and it is mainly associated with the liver and adipose tissue. All membrane-localized enzymes are coloured dark green in the image. First, dihydroxyacetone phosphate (or glycerone phosphate) from glycolysis is used by the cytosolic enzyme glycerol-3-phosphate dehydrogenase [NAD(+)] to synthesize sn-glycerol 3-phosphate. Second, the mitochondrial outer membrane enzyme glycerol-3-phosphate acyltransferase esterifies an acyl-group to the sn-1 position of sn-glycerol 3-phosphate to form 1-acyl-sn-glycerol 3-phosphate (lysophosphatidic acid or LPA). The next three steps are localized to the endoplasmic reticulum membrane. The enzyme 1-acyl-sn-glycerol-3-phosphate acyltransferase converts LPA into phosphatidic acid (1,2-diacyl-sn-glycerol 3-phosphate) by esterifying an acyl-group to the sn-2 position of the glycerol backbone. Next, magnesium-dependent phosphatidate phosphatase catalyzes the conversion of phosphatidic acid into diacylglycerol. Last, the enzyme diacylglycerol O-acyltransferase synthesizes triacylglycerol from diacylglycerol and a fatty acyl-CoA.

References:
PMID 3027100, PMID 3755721, PMID 3015943, PMID 1721057, PMID 16682971, PMID 16141072, PMID 9299423, PMID 14656967, PMID 15367102, PMID 11792863, PMID 11138012, PMID 9789033

Pathway: De Novo Triacylglycerol Biosynthesis TG(20:0/18:4(6Z,9Z,12Z,15Z)/22:6(4Z,7Z,10Z,13Z,16Z,19Z)) (SMP0133815)